Valine, leucine, and isoleucine metabolism in Anaerobutyricum hallii DSM 3353
Subsystem of Eubacterium_hallii_DSM_3353_kbase_refined (hzauzqy/Exogenous-Nutrients), a genome-scale metabolic model of Anaerobutyricum hallii DSM 3353. It holds 18 reactions and 18 genes.

1. (R)-2,3-Dihydroxy-3-methylpentanoate:NADP+ oxidoreductase (23DHMPO)
   (R)-2,3-Dihydroxy-3-methylpentanoate + Nicotinamide adenine dinucleotide phosphate ⇌ (R)-3-Hydroxy-3-methyl-2-oxopentanoate + proton + Nicotinamide adenine dinucleotide phosphate - reduced  (cytosol)
   Genes: Eubacterium_hallii_DSM_3353.fna_assembly.RAST.CDS.1894

2. dihydroxy-acid dehydratase (2,3-dihydroxy-3-methylbutanoate) (DHAD1), EC 4.2.1.9
   (R)-2,3-Dihydroxy-3-methylbutanoate → 3-methyl-2-oxobutanoate + Water  (cytosol)
   Genes: Eubacterium_hallii_DSM_3353.fna_assembly.RAST.CDS.257

3. 3-methyl-2-oxobutanoate synthase (3MOBS)
   3-Carboxy-3-hydroxy-4-methylpentanoate + Coenzyme A + proton ⇌ 3-methyl-2-oxobutanoate + Acetyl-CoA + Water  (cytosol)
   Genes: Eubacterium_hallii_DSM_3353.fna_assembly.RAST.CDS.2224

4. Valine Transaminase (VALTA), EC 2.6.1.42, 2.6.1.6
   2-Oxoglutarate + L-valine ⇌ 3-methyl-2-oxobutanoate + L-glutamate  (cytosol)
   Genes: Eubacterium_hallii_DSM_3353.fna_assembly.RAST.CDS.1071

5. Isoleucine Transaminase (ILETA), EC 2.6.1.42
   2-Oxoglutarate + L-isoleucine ⇌ 3-methyl-2-oxopentanoate + L-glutamate  (cytosol)
   Genes: Eubacterium_hallii_DSM_3353.fna_assembly.RAST.CDS.1071

6. Leucine Transaminase (LEUTA), EC 2.6.1.42, 2.6.1.6, 2.6.1.67
   2-Oxoglutarate + L-leucine ⇌ 4-methyl-2-oxopentanoate + L-glutamate  (cytosol)
   Genes: Eubacterium_hallii_DSM_3353.fna_assembly.RAST.CDS.1071

7. Dihydroxy-acid dehydratase (2,3-dihydroxy-3-methylpentanoate) (DHAD2), EC 4.2.1.9
   (R)-2,3-Dihydroxy-3-methylpentanoate → 3-methyl-2-oxopentanoate + Water  (cytosol)
   Genes: Eubacterium_hallii_DSM_3353.fna_assembly.RAST.CDS.257

8. (2R,3S)-3-methylmalate:NAD+ oxidoreductase (IPMD2)
   D-erythro-3-Methylmalate + Nicotinamide adenine dinucleotide → 2-Oxobutanoate + Carbon dioxide + Nicotinamide adenine dinucleotide - reduced  (cytosol)
   Genes: Eubacterium_hallii_DSM_3353.fna_assembly.RAST.CDS.256

9. (S)-2-Aceto-2-hydroxybutanoate pyruvate-lyase (carboxylating) (ACHBPL)
   2-Oxobutanoate + Hydroxy ethyl Thiamin diphosphate ⇌ (S)-2-Aceto-2-hydroxybutanoate + Thiamine diphosphate  (cytosol)
   Genes: (Eubacterium_hallii_DSM_3353.fna_assembly.RAST.CDS.1893 or Eubacterium_hallii_DSM_3353.fna_assembly.RAST.CDS.1438) and (Eubacterium_hallii_DSM_3353.fna_assembly.RAST.CDS.258 or Eubacterium_hallii_DSM_3353.fna_assembly.RAST.CDS.1437)

10. pyruvatethiamin diphosphate acetaldehydetransferase (ACLS_a)
   proton + Pyruvate + Thiamine diphosphate → Carbon dioxide + Hydroxy ethyl Thiamin diphosphate  (cytosol)
   Genes: (Eubacterium_hallii_DSM_3353.fna_assembly.RAST.CDS.258 or Eubacterium_hallii_DSM_3353.fna_assembly.RAST.CDS.1437) and (Eubacterium_hallii_DSM_3353.fna_assembly.RAST.CDS.1438 or Eubacterium_hallii_DSM_3353.fna_assembly.RAST.CDS.1893)

11. 3-isopropylmalate dehydrogenase (EC 1.1.1.85) (IPMDr)
   3-Carboxy-2-hydroxy-4-methylpentanoate + Nicotinamide adenine dinucleotide ⇌ 3-Carboxy-4-methyl-2-oxopentanoate + proton + Nicotinamide adenine dinucleotide - reduced  (cytosol)
   Genes: Eubacterium_hallii_DSM_3353.fna_assembly.RAST.CDS.256

12. 3-isopropylmalate dehydratase (IPPMIa), EC 4.2.1.33
   3-Carboxy-2-hydroxy-4-methylpentanoate ⇌ 2-Isopropylmaleate + Water  (cytosol)
   Genes: Eubacterium_hallii_DSM_3353.fna_assembly.RAST.CDS.210 or Eubacterium_hallii_DSM_3353.fna_assembly.RAST.CDS.208 or ((Eubacterium_hallii_DSM_3353.fna_assembly.RAST.CDS.208 or Eubacterium_hallii_DSM_3353.fna_assembly.RAST.CDS.210) and (Eubacterium_hallii_DSM_3353.fna_assembly.RAST.CDS.209 or Eubacterium_hallii_DSM_3353.fna_assembly.RAST.CDS.211)) or Eubacterium_hallii_DSM_3353.fna_assembly.RAST.CDS.211 or Eubacterium_hallii_DSM_3353.fna_assembly.RAST.CDS.209

13. 2-isopropylmalate hydratase (IPPMIb), EC 4.2.1.33
   2-Isopropylmaleate + Water ⇌ 3-Carboxy-3-hydroxy-4-methylpentanoate  (cytosol)
   Genes: Eubacterium_hallii_DSM_3353.fna_assembly.RAST.CDS.208 or Eubacterium_hallii_DSM_3353.fna_assembly.RAST.CDS.210 or ((Eubacterium_hallii_DSM_3353.fna_assembly.RAST.CDS.210 or Eubacterium_hallii_DSM_3353.fna_assembly.RAST.CDS.208) and (Eubacterium_hallii_DSM_3353.fna_assembly.RAST.CDS.209 or Eubacterium_hallii_DSM_3353.fna_assembly.RAST.CDS.211)) or Eubacterium_hallii_DSM_3353.fna_assembly.RAST.CDS.211 or Eubacterium_hallii_DSM_3353.fna_assembly.RAST.CDS.209

14. ketol-acid reductoisomerase (2,3-dihydroxy-3-methylbutanoate) (KARA1), EC 1.1.1.383, 1.1.1.86
   (R)-2,3-Dihydroxy-3-methylbutanoate + Nicotinamide adenine dinucleotide phosphate ⇌ (S)-2-Acetolactate + proton + Nicotinamide adenine dinucleotide phosphate - reduced  (cytosol)
   Genes: Eubacterium_hallii_DSM_3353.fna_assembly.RAST.CDS.1894

15. ketol-acid reductoisomerase (2,3-dihydroxy-3-methylbutanoate) (KARA3)
   (R)-2,3-Dihydroxy-3-methylbutanoate + Nicotinamide adenine dinucleotide phosphate ⇌ 2-Oxo-3-hydroxyisovalerate + proton + Nicotinamide adenine dinucleotide phosphate - reduced  (cytosol)
   Genes: Eubacterium_hallii_DSM_3353.fna_assembly.RAST.CDS.1894

16. 2-Methylacetyl-CoA thiolase (MACCOAT), EC 2.3.1.16, 2.3.1.9
   2-methylacetoacetyl-CoA(4-) + Coenzyme A → Acetyl-CoA + Propanoyl-CoA  (cytosol)
   Genes: Eubacterium_hallii_DSM_3353.fna_assembly.RAST.CDS.3035

17. Methylmalonyl Coenzyme A Decarboxylase (MMCD), EC 4.1.1.41, 4.1.1.9
   proton + (S)-methylmalonyl-CoA(5-) → Carbon dioxide + Propanoyl-CoA  (cytosol)
   Genes: Eubacterium_hallii_DSM_3353.fna_assembly.RAST.CDS.612 or Eubacterium_hallii_DSM_3353.fna_assembly.RAST.CDS.611 or Eubacterium_hallii_DSM_3353.fna_assembly.RAST.CDS.615

18. methylmalonate-semialdehyde dehydrogenase (propanol) (MMSAD2), EC 1.2.1.87
   Coenzyme A + Nicotinamide adenine dinucleotide + Propanal → proton + Nicotinamide adenine dinucleotide - reduced + Propanoyl-CoA  (cytosol)
   Genes: Eubacterium_hallii_DSM_3353.fna_assembly.RAST.CDS.2612